Selenocompound metabolism in Streptomyces avermitilis (strain ATCC 31267 / DSM 46492 / JCM 5070 / NCIMB 12804 / NRRL 8165 / MA-4680)
Subsystem of Path2Models BMID000000141877, a genome-scale metabolic model of Streptomyces avermitilis (strain ATCC 31267 / DSM 46492 / JCM 5070 / NCIMB 12804 / NRRL 8165 / MA-4680). It holds 11 reactions and 18 genes.
The model assigns no subsystems; reactions are grouped by the KEGG pathway of their KEGG reaction, so a group may be only a fragment of its pathway. Arrows are two-way because the pipeline did not curate directions.

1. Hydrogen selenide:NADP+ oxidoreductase, EC 1.8.1.2, 1.8.1.9
   2 H(+) + 3 H2O + 3 NADP(+) + hydrogen selenide <=> 5 H(+) + selenous acid + 3 NADPH  (intracellular)
   Genes: trxB or SAVERM_RS37210

2. R09367
   H(+) + selenous acid + 4 glutathione <=> glutathione disulfide(2-) + 3 H2O + selenodiglutathione(2-)  (intracellular)

3. L-selenocysteine selenide-lyase (L-alanine-forming), EC 4.4.1.16
   H(+) + L-alanine zwitterion + an oxidized electron acceptor + hydrogen selenide <=> AH2 + L-selenocysteine zwitterion  (intracellular)
   Genes: SAVERM_RS32555

4. O-phosphorylhomoserine:selenocysteine Se-(3-amino-3-carboxypropyl)transferase, EC 2.5.1.-, 2.5.1.48
   H(+) + O-phosphonato-L-homoserine(2-) + L-selenocysteine zwitterion <=> H(+) + L-selenocystathionine + phosphate  (intracellular)
   Genes: SAVERM_RS17110

5. O4-succinyl-L-homoserine:L-selenocysteine Se-(3-amino-3-carboxypropyl)transferase, EC 2.5.1.48
   H(+) + L-selenocystathionine + succinate(2-) <=> L-selenocysteine zwitterion + O-succinyl-L-homoserinate(1-)  (intracellular)
   Genes: SAVERM_RS17110

6. ATP:selenate adenylyltransferase, EC 2.7.7.4
   2 H(+) + selenic acid + ATP <=> 2 H(+) + diphosphate(3-) + adenosine 5'-phosphoselenate  (intracellular)
   Genes: cysD or SAVERM_RS11200 or cysD or SAVERM_RS12100 or MetaCyc_GJU1_2145_MONOMER or MetaCyc_GJU1_2146_MONOMER or MetaCyc_GJU1_2326_MONOMER or MetaCyc_GJU1_2144_MONOMER or MetaCyc_GJU1_2325_MONOMER

7. Selenomethionine:tRNAMet ligase (AMP-forming), EC 6.1.1.10
   diphosphate(3-) + AMP + Sem-tRNA(Met) <=> L-selenomethionine + ATP + tRNA(Met)  (intracellular)
   Genes: metG

8. Selenomethionine methanethiol-lyase (deaminating), EC 4.4.1.1, 4.4.1.11
   NH4(+) + 2-oxobutanoate + methylselenol <=> L-selenomethionine + H2O  (intracellular)
   Genes: SAVERM_RS36285 or SAVERM_RS22095

9. 5-methyltetrahydropteroyltri-L-glutamate:L-selenohomocysteine Se-methyltransferase, EC 2.1.1.13, 2.1.1.14
   5 H(+) + L-selenomethionine + tetrahydropteroyltri-L-glutamate(4-) <=> 5 H(+) + selenohomocysteine + 5-methyltetrahydropteroyltri-L-glutamate(4-)  (intracellular)
   Genes: metE or metH or MetaCyc_GJU1_2059_MONOMER

10. Se-methyl-L-selenocysteine methaneselenol-lyase (deaminating; pyruvate-forming), EC 4.4.1.16
   H2O + Se-methyl-L-selenocysteine zwitterion <=> NH4(+) + pyruvate + methylselenol  (intracellular)
   Genes: SAVERM_RS32555

11. methaneselenol:NADP+ oxidoreductase, EC 1.8.1.9
   2 H2O + 2 NADP(+) + methylselenol <=> 2 H(+) + Methylselenic acid + 2 NADPH  (intracellular)
   Genes: trxB or SAVERM_RS37210

Genes: trxB, SAVERM_RS37210, SAVERM_RS36285, SAVERM_RS22095, metG, SAVERM_RS17110, SAVERM_RS32555, cysD, SAVERM_RS11200, SAVERM_RS12100, MetaCyc_GJU1_2145_MONOMER, MetaCyc_GJU1_2146_MONOMER, MetaCyc_GJU1_2326_MONOMER, MetaCyc_GJU1_2144_MONOMER, MetaCyc_GJU1_2325_MONOMER, metE, metH, MetaCyc_GJU1_2059_MONOMER